One subsystem of AGORA2 Bacillus cereus BDRD ST26, a genome-scale metabolic model of Bacillus cereus BDRD ST26, version 2.01: 38 reactions and 73 genes.

- 2-Hydroxy-3-keto-5-methylthiopentenyl-1-phosphate → 2,3-diketo-5-methylthio-1-phosphopentane in the cytosol. 2-Hydroxy-3-keto-5-methylthiopentenyl-1-phosphate isomerase (EC 5.3.2.5), encoded by BCERE0013_RS19400 or WP_000014185.1. MetaNetX MNXR20759.
- 2,3-diketo-5-methylthio-1-phosphopentane + Water → 1,2-Dihydroxy-5-(Methylthio)Pent-1-En-3-One + proton + hydrogenphosphate in the cytosol. Acireductone Synthase (Homo Sapiens), encoded by WP_000027468.1 or BCERE0013_RS19405. MetaNetX MNXR71471.
- 1,2-Dihydroxy-5-(Methylthio)Pent-1-En-3-One + O2 → 2-keto-4-methylthiobutyrate + Formate + proton in the cytosol. Acireductone Dixoygenase 1 (Homo Sapiens), encoded by BCERE0013_RS19415. MetaNetX MNXR81721.
- 2-keto-4-methylthiobutyrate + L-glutamate → 2-Oxoglutarate + L-methionine in the cytosol. 2-keto-4-methylthiobutyrate transamination (EC 2.6.1.5, 2.6.1.57), encoded by BCERE0013_RS19395. KEGG R07396; MetaNetX MNXR95923.
- ATP + Water + L-methionine → S-Adenosyl-L-methionine + hydrogenphosphate + Diphosphate in the cytosol. Methionine Adenosyltransferase (EC 2.5.1.6), encoded by BCERE0013_RS23075. Rhea 21083; KEGG R00177; MetaNetX MNXR101407.
- 5 Methyltetrahydropteroyltri L glutamate + S-Adenosyl-L-homocysteine + proton ⇌ S-Adenosyl-L-methionine + Tetrahydropteroyltri L glutamate in the cytosol. Methyltransferase (EC 2.1.1.-), encoded by WP_001007591.1 or BCERE0013_RS19305. MetaNetX MNXR29256.
- S-Adenosyl-L-methionine + DNA cytosine → S-Adenosyl-L-homocysteine + DNA 5-methylcytosine + proton in the cytosol. S-Adenosyl-L-methionine DNA cytosine-5--methyltransferase, encoded by BCERE0013_RS20905. MetaNetX MNXR59724.
- S-Adenosyl-L-homocysteine + Water ⇌ Adenosine + L-homocysteine in the cytosol. Adenosylhomocysteinase (EC 3.3.1.1), encoded by WP_001064625.1 or BCERE0013_RS26750 or WP_014297874.1 or BCERE0013_RS07820 or WP_000844890.1 or BCERE0013_RS20515 or WP_000798733.1 or WP_000806353.1 or WP_000589748.1 or WP_001007245.1 or BCERE0013_RS12405 or BCERE0013_RS01560 or WP_000816773.1. MetaNetX MNXR578.
- O-Acetyl-L-homoserine + Reduced thioredoxin + thiosulfate(2-) ⇌ Acetate + proton + L-homocysteine + Sulfite + Oxidized thioredoxin in the cytosol. O-Acetyl-L-homoserine acetate-lyase (EC 2.5.1.49), encoded by BCERE0013_RS20505 or BCERE0013_RS25650. MetaNetX MNXR93985.
- O-Acetyl-L-serine + Reduced thioredoxin + thiosulfate(2-) ⇌ Acetate + L-cysteine + proton + Sulfite + Oxidized thioredoxin in the cytosol. cysteine synthase (Thiosulfate) (EC 2.5.1.47), encoded by BCERE0013_RS00140 or BCERE0013_RS08735 or WP_001103857.1. MetaNetX MNXR82091.
- L-cysteine + Water → Hydrogen sulfide + Ammonium + Pyruvate in the cytosol. Cysteine Desulfhydrase (EC 4.4.1.1), encoded by BCERE0013_RS20920 or (WP_001201909.1 or WP_001175834.1 or BCERE0013_RS23785 or WP_000122291.1 or BCERE0013_RS20510). MetaNetX MNXR82085.
- O-Acetyl-L-homoserine + Hydrogen sulfide → Acetate + proton + L-homocysteine in the cytosol. O-acetylhomoserine (thiol)-lyase (EC 2.5.1.49), encoded by 526975.3.253.peg. MetaNetX MNXR30666.
- L-homocysteine + L-serine → L-cystathionine + Water in the cytosol. Cystathionine Beta-Synthase (EC 4.2.1.22), encoded by 526975.3.1413_5.peg or 526975.3.2707_5.peg or 526975.3.3538_5.peg or 526975.3.5348_8.peg. Rhea 10115; KEGG R01290; MetaNetX MNXR97019.
- L-cystathionine + Water → 2-Oxobutanoate + L-cysteine + Ammonium in the cytosol. Cystathionine G-Lyase (EC 4.4.1.1), encoded by BCERE0013_RS20920. Rhea 14008; KEGG R01001; MetaNetX MNXR97012.
- O-Acetyl-L-homoserine + L-cysteine → Acetate + L-cystathionine + proton in the cytosol. O-Acetyl-L-homoserine succinate-lyase (adding cysteine) (EC 2.5.1.48), encoded by 526975.3.5263.peg. MetaNetX MNXR79604.
- L-cystathionine + Water → L-homocysteine + Ammonium + Pyruvate in the cytosol. cystathionine b-lyase (EC 4.4.1.8), encoded by 526975.3.5264_18.peg. MetaNetX MNXR93712.
- 5-Methyltetrahydrofolate + L-homocysteine → proton + L-methionine + 5,6,7,8-Tetrahydrofolate in the cytosol. Methionine Synthase (EC 2.1.1.13), encoded by 526975.3.5261.peg. Rhea 11175; KEGG R00946; MetaNetX MNXR101481.
- Water + L-methionine → 2-Oxobutanoate + Methanethiol + Ammonium in the cytosol. methionine g lyase (EC 4.4.1.11), encoded by WP_001046588.1. MetaNetX MNXR83302.
- L-methionine ⇌ 2-Aminobut-2-enoate + Methanethiol in the cytosol. L-methionine methanethiol-lyase, encoded by WP_001046588.1.
- L-Methionine Sulfoxide + Reduced thioredoxin ⇌ Water + L-methionine + Oxidized thioredoxin in the cytosol. L-methionine-S-oxide reductase, reversible (EC 1.8.4.13, 1.8.4.14), encoded by BCERE0013_RS25505. MetaNetX MNXR83306.
- 5 Methyltetrahydropteroyltri L glutamate + L-homocysteine → L-methionine + Tetrahydropteroyltri L glutamate in the cytosol. 5 methyltetrahydropteroyltriglutamate homocysteine S methyltransferase (EC 2.1.1.14), encoded by 526975.3.5022_18.peg. MetaNetX MNXR7613.
- 3-Sulfolactate ⇌ proton + Pyruvate + Sulfite in the cytosol. 3-sulfolactate bisulfite-lyase, encoded by BCERE0013_RS14570 or WP_001177812.1 or BCERE0013_RS25060 or BCERE0013_RS04065 or WP_014297665.1.
- 3-mercaptopyruvate + Sulfite → Pyruvate + thiosulfate(2-) in the cytosol. 3-Mercaptopyruvate:Cyanide Sulfurtransferase (EC 2.8.1.2), encoded by BCERE0013_RS19810 or WP_000815866.1. Rhea 21743; KEGG R03105.
- L-cysteine + O-Succinyl-L-homoserine ⇌ L-cystathionine + proton + Succinate in the cytosol. O-succinylhomoserine lyase reversible (EC 4.2.99.9), encoded by BCERE0013_RS20505 or WP_000103877.1. MetaNetX MNXR15065.
- O-Acetyl-L-serine + Hydrogen sulfide → Acetate + L-cysteine + proton in the cytosol. cysteine synthase (EC 2.5.1.47), encoded by 526975.3.1413_5.peg or 526975.3.2707_5.peg or 526975.3.3538_5.peg or 526975.3.5348_8.peg. MetaNetX MNXR30965.
- Hydrogen sulfide + O-Succinyl-L-homoserine → proton + L-homocysteine + Succinate in the cytosol. O-succinylhomoserine lyase (H2S), irreversible (EC 4.2.99.9), encoded by BCERE0013_RS25650. MetaNetX MNXR32404.
- S-Adenosyl-L-homocysteine + Water ⇌ Adenine + S-Ribosyl-L-homocysteine in the cytosol. S-adenosylhomocysteine nucleosidase reversible (EC 3.2.2.9), encoded by (BCERE0013_RS12840 or BCERE0013_RS12835 or BCERE0013_RS20910) and (BCERE0013_RS20910 or BCERE0013_RS12840 or BCERE0013_RS12835). MetaNetX MNXR579.
- S-Ribosyl-L-homocysteine → 4,5-dihydroxy-2,3-pentanedione + L-homocysteine in the cytosol. S-ribosylhomocysteine cleavage enzyme (EC 4.4.1.21), encoded by WP_001141369.1 or BCERE0013_RS23195. MetaNetX MNXR4623.
- S-Adenosyl-L-methionine + (S)-Corytuberine ⇌ S-Adenosyl-L-homocysteine + Magnoflorine in the cytosol. S-adenosyl-L-methionine:(S)-corytuberine N-methyltransferase, encoded by WP_000428846.1 or BCERE0013_RS05940.
- 3 S-Adenosyl-L-methionine ⇌ 3 5-Methylthioadenosine + 4 proton + Nicotianamine in the cytosol. S-adenosyl-L-methionine:S-adenosyl-L-methionine 3-amino-3-carboxypropyltransferase, encoded by WP_001103857.1 or BCERE0013_RS00140 or BCERE0013_RS08735.
- Acetyl-CoA + L-homoserine ⇌ O-Acetyl-L-homoserine + Coenzyme A in the cytosol. homoserine O-trans-acetylase (EC 2.3.1.31), encoded by 526975.3.5722.peg. MetaNetX MNXR3046.
- L-homoserine + Succinyl-CoA → Coenzyme A + O-Succinyl-L-homoserine in the cytosol. homoserine O-succinyltransferase (EC 2.3.1.46), encoded by 526975.3.254.peg. MetaNetX MNXR3051.
- Water + O-Succinyl-L-homoserine → 2-Oxobutanoate + proton + Ammonium + Succinate in the cytosol. O-succinylhomoserine lyase (elimination), encoded by WP_000103877.1 or BCERE0013_RS20505.
- 3-Mercaptolactate + Nicotinamide adenine dinucleotide ⇌ proton + 3-mercaptopyruvate + Nicotinamide adenine dinucleotide - reduced in the cytosol. 3-Mercaptolactate:NAD+ Oxidoreductase (EC 1.1.1.27), encoded by BCERE0013_RS09260 or WP_000820657.1 or WP_000715337.1 or WP_000715326.1 or BCERE0013_RS23980 or BCERE0013_RS23580. MetaNetX MNXR69411.
- hydrogen cyanide + 3-mercaptopyruvate → proton + Pyruvate + thiocyanate in the cytosol. 3-Mercaptopyruvate Sulfurtransferase (EC 2.8.1.2), encoded by BCERE0013_RS19810 or WP_000815866.1. KEGG R03106; MetaNetX MNXR101422.
- Phosphoadenosine phosphosulfate + Reduced thioredoxin → 2 proton + adenosine 3,5-bismonophosphate(4-) + Sulfite + Oxidized thioredoxin in the cytosol. RE3009C, encoded by BCERE0013_RS06985 and BCERE0013_RS06985. MetaNetX MNXR83571.
- Acetyl-CoA + L-serine → O-Acetyl-L-serine + Coenzyme A in the cytosol. Serine acetyltransferase (EC 2.3.1.30), encoded by 526975.3.2008_1.peg or 526975.3.4947_3.peg. MetaNetX MNXR4808.
- L-serine → Ammonium + Pyruvate in the cytosol. L-Serine Ammonia-Lyase Ec:4.3.1.17, encoded by BCERE0013_RS19925 and BCERE0013_RS19920. MetaNetX MNXR84190.

Genes: WP_001007591.1, BCERE0013_RS19305, WP_001064625.1, BCERE0013_RS26750, WP_014297874.1, BCERE0013_RS07820, WP_000844890.1, BCERE0013_RS20515, WP_000798733.1, WP_000806353.1, WP_000589748.1, WP_001007245.1, BCERE0013_RS12405, BCERE0013_RS01560, WP_000816773.1, BCERE0013_RS12840, BCERE0013_RS12835, BCERE0013_RS20910, 526975.3.253.peg, BCERE0013_RS20505, BCERE0013_RS25650, BCERE0013_RS20905, WP_000428846.1, BCERE0013_RS05940, WP_001103857.1, BCERE0013_RS00140, BCERE0013_RS08735, BCERE0013_RS20920, WP_001201909.1, WP_001175834.1, BCERE0013_RS23785, WP_000122291.1, BCERE0013_RS20510, 526975.3.1413_5.peg, 526975.3.2707_5.peg, 526975.3.3538_5.peg, 526975.3.5348_8.peg, 526975.3.5264_18.peg, BCERE0013_RS19415, WP_000027468.1, BCERE0013_RS19405, BCERE0013_RS19400, WP_000014185.1, BCERE0013_RS19810, WP_000815866.1, 526975.3.5722.peg, 526975.3.254.peg, BCERE0013_RS09260, WP_000820657.1, WP_000715337.1, WP_000715326.1, BCERE0013_RS23980, BCERE0013_RS23580, BCERE0013_RS23075, 526975.3.5263.peg, WP_001046588.1, 526975.3.5261.peg, BCERE0013_RS25505, 526975.3.5022_18.peg, BCERE0013_RS06985, WP_001141369.1, BCERE0013_RS23195, 526975.3.2008_1.peg, 526975.3.4947_3.peg, WP_000103877.1, BCERE0013_RS14570, WP_001177812.1, BCERE0013_RS25060, BCERE0013_RS04065, WP_014297665.1, BCERE0013_RS19395, BCERE0013_RS19925, BCERE0013_RS19920

Subsystem: Methionine and cysteine metabolism